Cardiolipin Biosynthesis CL(16:0/16:0/24:0/i-24:0) (SMP0301502)

Organism: Mus musculus
Category: Metabolite Pathway / Metabolic

Description
Cardiolipin (CL) is an important component of the inner mitochondrial membrane where it constitutes about 20% of the total lipid composition. It is essential for the optimal function of numerous enzymes that are involved in mitochondrial energy metabolism (Wikipedia). Cardiolipin biosynthesis occurs mainly in the mitochondria, but there also exists an alternative synthesis route for CDP-diacylglycerol that takes place in the endoplasmic reticulum. This second route may supplement this pathway. All membrane-localized enzymes are coloured dark green in the image. First, dihydroxyacetone phosphate (or glycerone phosphate) from glycolysis is used by the cytosolic enzyme glycerol-3-phosphate dehydrogenase [NAD(+)] to synthesize sn-glycerol 3-phosphate. Second, the mitochondrial outer membrane enzyme glycerol-3-phosphate acyltransferase esterifies an acyl-group to the sn-1 position of sn-glycerol 3-phosphate to form 1-acyl-sn-glycerol 3-phosphate (lysophosphatidic acid or LPA). Third, the enzyme 1-acyl-sn-glycerol-3-phosphate acyltransferase converts LPA into phosphatidic acid (PA or 1,2-diacyl-sn-glycerol 3-phosphate) by esterifying an acyl-group to the sn-2 position of the glycerol backbone. PA is then transferred to the inner mitochondrial membrane to continue cardiolipin synthesis. Fourth, magnesium-dependent phosphatidate cytidylyltransferase catalyzes the conversion of PA into CDP-diacylglycerol. Fifth, CDP-diacylglycerol--glycerol-3-phosphate 3-phosphatidyltransferase synthesizes phosphatidylglycerophosphate (PGP). Sixth, phosphatidylglycerophosphatase and protein-tyrosine phosphatase dephosphorylates PGP to form phosphatidylglycerol (PG). Last, cardiolipin synthase catalyzes the synthesis of cardiolipin by transferring a phosphatidyl group from a second CDP-diacylglycerol to PG. It requires a divalent metal cation cofactor.

References
PMID 3027100, PMID 3755721, PMID 3015943, PMID 1721057, PMID 16682971, PMID 16141072